D. longicatena H1 (complicatedZ/CGP): Thiamine metabolism
Organism: an organism or community that the file does not name
9 reactions and 8 genes.
The model file names no subsystems; reactions are grouped by the subsystem or pathway that their identifiers have in BiGG, VMH, KEGG or MetaCyc, so a group may be only a fragment of its pathway.

reaction | equation | compartment | EC | gene rule | PMID
rxn02484_c0: ATP:4-amino-5-hydroxymethyl-2-methylpyrimidine 5-phosphotransferase | ATP + Toxopyrimidine -> ADP + H+ + 4-Amino-5-phosphomethyl-2-methylpyrimidine | cytosol | 2.7.1.49 | AJKBPMOI_00615 | -
rxn03108_c0: ATP:4-amino-2-methyl-5-phosphomethylpyrimidine phosphotransferase | ATP + H+ + 4-Amino-5-phosphomethyl-2-methylpyrimidine -> ADP + 4-Amino-2-methyl-5-diphosphomethylpyrimidine | cytosol | 2.7.4.7 | AJKBPMOI_00615 | -
rxn02305_c0: 2-methyl-4-amino-5-hydroxymethylpyrimidine-diphosphate:4-methyl-5-(2-phosphoethyl)-thiazole 2-methyl-4-aminopyridine-5-methenyltransferase | 4-Methyl-5--2-phosphoethyl-thiazole + 4-Amino-2-methyl-5-diphosphomethylpyrimidine -> PPi + Thiamine phosphate | cytosol | 2.5.1.3 | AJKBPMOI_00614 | -
rxn23042_c0: thiamine-phosphate diphosphorylase | 2 H+ + 4-Amino-2-methyl-5-diphosphomethylpyrimidine + 2-(2-Carboxy-4-methylthiazol-5-yl)ethyl phosphate -> CO2 + PPi + Thiamine phosphate | cytosol | 2.5.1.3 | AJKBPMOI_00614 | -
rxn20643_c0: thiC (gene name) | S-Adenosyl-L-methionine + AIR <-> Formate + L-Methionine + H+ + CO + 4-Amino-5-phosphomethyl-2-methylpyrimidine + 5'-Deoxyadenosine | cytosol | 4.1.99.17 | AJKBPMOI_01403 | -
rxn00440_c0: ATP:thiamine diphosphotransferase | ATP + Thiamin -> AMP + TPP + H+ | cytosol | 2.7.6.2 | AJKBPMOI_00583 | -
rxn03909_c0: 1-Deoxy-D-xylulose-5-phosphate pyruvate-lyase (carboxylating) | Pyruvate + H+ + Glyceraldehyde3-phosphate -> CO2 + 1-deoxy-D-xylulose5-phosphate | cytosol | 2.2.1.7 | AJKBPMOI_01038 or AJKBPMOI_02718 | -
rxn03075_c0: ATP:4-methyl-5-(2-hydroxyethyl)-thiazole 2-phosphotransferase | ATP + 4-Methyl-5--2-hydroxyethyl-thiazole -> ADP + H+ + 4-Methyl-5--2-phosphoethyl-thiazole | cytosol | 2.7.1.50 | AJKBPMOI_00613 | -
rxn16823_c0: 2-(2-carboxy-4-methylthiazol-5-yl)ethyl phosphate isomerase | (2R,5Z)-4-methyl-5-[2-(phosphonatooxy)ethylidene]-2,5-dihydro-1,3-thiazole-2-carboxylate -> 2-(2-Carboxy-4-methylthiazol-5-yl)ethyl phosphate | cytosol | 5.3.99.10 | AJKBPMOI_01936 | -